Styrene degradation in Thermoanaerobacter pseudethanolicus (strain ATCC 33223 / 39E)
Subsystem of Path2Models BMID000000141086, a genome-scale metabolic model of Thermoanaerobacter pseudethanolicus (strain ATCC 33223 / 39E). It holds 2 reactions and 2 genes.
The model assigns no subsystems; reactions are grouped by the KEGG pathway of their KEGG reaction, so a group may be only a fragment of its pathway. Arrows are two-way because the pipeline did not curate directions.

1. 2-phenylacetamide amidohydrolase (MNXR706_i), EC 3.5.1.4
   H(+) + H2O + 2-phenylacetamide ⇌ H(+) + NH4(+) + phenylacetate  (intracellular)
   Genes: Teth39_0618

2. R05551 (MNXR55043_i), EC 3.5.1.4, 3.5.1.49
   H2O + acrylamide ⇌ acrylate + NH4(+)  (intracellular)
   Genes: Teth39_0618 or MetaCyc_GH4W_1742_MONOMER

Genes: Teth39_0618, MetaCyc_GH4W_1742_MONOMER